Reactions with no subsystem in Methylibium petroleiphilum PM1 (part 2 of 2)
Subsystem of KBase model GCF_000015725.1, a genome-scale metabolic model of Methylibium petroleiphilum PM1. It holds 222 reactions and 226 genes.

106. 6-methyl-3-oxo-octanoyl-ACP:NADP+ oxidoreductase, EC 1.1.1.0
   NADPH + H+ + 6-methyl-3-oxo-octanoyl-ACP <-> NADP + 6-methyl-3-hydroxy-octanoyl-ACP  (cytosol)
   Genes: MPE_RS14390 and MPE_RS03210 and MPE_RS15405 and MPE_RS04405 and MPE_RS16760 and MPE_RS03400 and MPE_RS04410 and MPE_RS17825

107. 6-methyl-3-hydroxy-octanoyl-ACP hydro-lyase, EC 4.2.1.0
   6-methyl-3-hydroxy-octanoyl-ACP -> H2O + 6-methyl-trans-oct-2-enoyl-ACP  (cytosol)

108. 6-methyl-trans-oct-2-enoyl-ACP:NAD+ oxidoreductase (A-specific), EC 1.3.1.0
   NADH + H+ + 6-methyl-trans-oct-2-enoyl-ACP -> NAD + 6-methyl-octanoyl-ACP  (cytosol)
   Genes: MPE_RS09690

109. 6-methyl-octanoyl-ACP:malonyl-[acyl-carrier-protein] C-acyltransferase (decarboxylating), EC 2.3.1.0
   Malonyl-acyl-carrierprotein- + 6-methyl-octanoyl-ACP -> CO2 + ACP + 8-methyl-3-oxo-decanoyl-ACP  (cytosol)
   Genes: MPE_RS03200 and MPE_RS03220

110. 8-methyl-3-oxo-decanoyl-ACP:NADP+ oxidoreductase, EC 1.1.1.0
   NADPH + H+ + 8-methyl-3-oxo-decanoyl-ACP <-> NADP + 8-methyl-3-hydroxy-decanoyl-ACP  (cytosol)
   Genes: MPE_RS14390 and MPE_RS03210 and MPE_RS04405 and MPE_RS15405 and MPE_RS16760 and MPE_RS03400 and MPE_RS04410 and MPE_RS17825

111. 8-methyl-3-hydroxy-decanoyl-ACP hydro-lyase, EC 4.2.1.0
   8-methyl-3-hydroxy-decanoyl-ACP -> H2O + 8-methyl-trans-dec-2-enoyl-ACP  (cytosol)

112. 8-methyl-trans-dec-2-enoyl-ACP:NAD+ oxidoreductase (A-specific), EC 1.3.1.0
   NADH + H+ + 8-methyl-trans-dec-2-enoyl-ACP -> NAD + 8-methyl-decanoyl-ACP  (cytosol)
   Genes: MPE_RS09690

113. 8-methyl-decanoyl-ACP:malonyl-[acyl-carrier-protein] C-acyltransferase (decarboxylating), EC 2.3.1.0
   Malonyl-acyl-carrierprotein- + 8-methyl-decanoyl-ACP -> CO2 + ACP + 10-methyl-3-oxo-dodecanoyl-ACP  (cytosol)
   Genes: MPE_RS03200 and MPE_RS03220

114. 10-methyl-3-oxo-dodecanoyl-ACP:NADP+ oxidoreductase, EC 1.1.1.0
   NADPH + H+ + 10-methyl-3-oxo-dodecanoyl-ACP <-> NADP + 10-methyl-3-hydroxy-dodecanoyl-ACP  (cytosol)
   Genes: MPE_RS14390 and MPE_RS03210 and MPE_RS04405 and MPE_RS15405 and MPE_RS16760 and MPE_RS03400 and MPE_RS04410 and MPE_RS17825

115. 10-methyl-3-hydroxy-dodecanoyl-ACP hydro-lyase, EC 4.2.1.0
   10-methyl-3-hydroxy-dodecanoyl-ACP -> H2O + 10-methyl-trans-dodec-2-enoyl-ACP  (cytosol)

116. 10-methyl-trans-dodec-2-enoyl-ACP:NAD+ oxidoreductase (A-specific), EC 1.3.1.0
   NADH + H+ + 10-methyl-trans-dodec-2-enoyl-ACP -> NAD + 10-methyl-dodecanoyl-ACP  (cytosol)
   Genes: MPE_RS09690

117. 10-methyl-dodecanoyl-ACP:malonyl-[acyl-carrier-protein] C-acyltransferase (decarboxylating), EC 2.3.1.0
   Malonyl-acyl-carrierprotein- + 10-methyl-dodecanoyl-ACP -> CO2 + ACP + 12-methyl-3-oxo-tetra-decanoyl-ACP  (cytosol)
   Genes: MPE_RS03200 and MPE_RS03220

118. 12-methyl-3-oxo-tetra-decanoyl-ACP:NADP+ oxidoreductase, EC 1.1.1.0
   NADPH + H+ + 12-methyl-3-oxo-tetra-decanoyl-ACP <-> NADP + 12-methyl-3-hydroxy-tetra-decanoyl-ACP  (cytosol)
   Genes: MPE_RS14390 and MPE_RS03210 and MPE_RS04405 and MPE_RS15405 and MPE_RS16760 and MPE_RS03400 and MPE_RS04410 and MPE_RS17825

119. 12-methyl-3-hydroxy-tetra-decanoyl-ACP hydro-lyase, EC 4.2.1.0
   12-methyl-3-hydroxy-tetra-decanoyl-ACP -> H2O + 12-methyl-trans-tetra-dec-2-enoyl-ACP  (cytosol)

120. 12-methyl-trans-tetra-dec-2-enoyl-ACP:NAD+ oxidoreductase (A-specific), EC 1.3.1.0
   NADH + H+ + 12-methyl-trans-tetra-dec-2-enoyl-ACP -> NAD + 12-methyl-tetra-decanoyl-ACP  (cytosol)
   Genes: MPE_RS09690

121. 12-methyl-tetra-decanoyl-ACP:malonyl-[acyl-carrier-protein] C-acyltransferase (decarboxylating), EC 2.3.1.0
   Malonyl-acyl-carrierprotein- + 12-methyl-tetra-decanoyl-ACP -> CO2 + ACP + 14-methyl-3-oxo-hexa-decanoyl-ACP  (cytosol)
   Genes: MPE_RS03200 and MPE_RS03220

122. 14-methyl-3-oxo-hexa-decanoyl-ACP:NADP+ oxidoreductase, EC 1.1.1.0
   NADPH + H+ + 14-methyl-3-oxo-hexa-decanoyl-ACP <-> NADP + 14-methyl-3-hydroxy-hexa-decanoyl-ACP  (cytosol)
   Genes: MPE_RS14390 and MPE_RS03210 and MPE_RS04405 and MPE_RS15405 and MPE_RS16760 and MPE_RS03400 and MPE_RS04410 and MPE_RS17825

123. 14-methyl-3-hydroxy-hexa-decanoyl-ACP hydro-lyase, EC 4.2.1.0
   14-methyl-3-hydroxy-hexa-decanoyl-ACP -> H2O + 14-methyl-trans-hexa-dec-2-enoyl-ACP  (cytosol)

124. 14-methyl-trans-hexa-dec-2-enoyl-ACP:NAD+ oxidoreductase (A-specific), EC 1.3.1.0
   NADH + H+ + 14-methyl-trans-hexa-dec-2-enoyl-ACP -> NAD + 14-methyl-hexa-decanoyl-ACP  (cytosol)
   Genes: MPE_RS09690

125. anteisoheptadecanoyl-lipoteichoic acid synthesis (n=24), linked, N-acetylglucosamine substituted, EC 2.7.8.-
   24 UDP-N-acetylglucosamine + Anteisoheptadecanoyllipoteichoic acid (n=24), linked, unsubstituted <-> 24 UDP + Anteisoheptadecanoyllipoteichoic acid (n=24), linked, N-acetyl-D-glucosamine  (cytosol)
   Genes: MPE_RS03165

126. citrate hydroxymutase, EC 4.2.1.3
   Citrate <-> Isocitrate  (cytosol)
   Genes: MPE_RS06870 and MPE_RS06845

127. carbamate hydro-lyase, EC 4.2.1.104
   H2O + Cyanate -> Carbamate  (cytosol)
   Genes: MPE_RS17620

128. DNA replication
   -> DNA replication  (cytosol)
   Genes: MPE_RS01070 and MPE_RS12780 and MPE_RS15245 and MPE_RS11360 and MPE_RS08380 and MPE_RS21230 and MPE_RS09125 and MPE_RS00645 and MPE_RS00010 and MPE_RS12895 and MPE_RS12900 and MPE_RS09360 and MPE_RS05805 and MPE_RS22445 and MPE_RS09115 and MPE_RS11290 and MPE_RS00005 and MPE_RS00015 and MPE_RS12560 and MPE_RS00535 and MPE_RS05730

129. rxn12008, EC 2.5.1.-
   Isopentenyldiphosphate + all-trans-Heptaprenyl diphosphate -> PPi + H+ + Farnesylfarnesylgeraniol  (cytosol)
   Genes: MPE_RS02565

130. aminopeptidase, EC 3.4.13.18
   H2O + gly-asp-L <-> Glycine + L-Aspartate  (cytosol)
   Genes: MPE_RS08860 or MPE_RS09780 or MPE_RS13990

131. Gly-Phe aminopeptidase, EC 3.4.11.2
   H2O + Gly-Phe <-> Glycine + L-Phenylalanine  (cytosol)
   Genes: MPE_RS08860 or MPE_RS09780 or MPE_RS13990

132. aminopeptidase, EC 3.4.13.18
   H2O + L-alanylglycine <-> Glycine + L-Alanine  (cytosol)
   Genes: MPE_RS08860 or MPE_RS09780 or MPE_RS13990

133. Gly-Try aminopeptidase, EC 3.4.11.2
   H2O + Gly-Tyr <-> Glycine + L-Tyrosine  (cytosol)
   Genes: MPE_RS08860 or MPE_RS09780 or MPE_RS13990

134. aminopeptidase, EC 3.4.13.18
   H2O + Gly-Gln <-> Glycine + L-Glutamine  (cytosol)
   Genes: MPE_RS08860 or MPE_RS09780 or MPE_RS13990

135. Gly-Cys aminopeptidase, EC 3.4.11.2
   H2O + Gly-Cys <-> Glycine + L-Cysteine  (cytosol)
   Genes: MPE_RS08860 or MPE_RS09780 or MPE_RS13990

136. methionyl aminopeptidase
   H2O + gly-glu-L <-> L-Glutamate + Glycine  (cytosol)
   Genes: MPE_RS08860 or MPE_RS09780 or MPE_RS13990

137. 10-Formyltetrahydrofolate:L-glutamate ligase (ADP-forming), EC 6.3.2.12, 6.3.2.17
   ATP + L-Glutamate + 10-Formyltetrahydrofolate -> ADP + Phosphate + H+ + 10-Formyl-THF-L-glutamate  (cytosol)
   Genes: MPE_RS16485 and MPE_RS10870

138. methionyl aminopeptidase
   H2O + ala-L-glu-L <-> L-Glutamate + L-Alanine  (cytosol)
   Genes: MPE_RS08860 or MPE_RS09780 or MPE_RS13990

139. 4-Hydroxy-L-glutamate:2-oxoglutarate aminotransferase, EC 2.6.1.23
   2-Oxoglutarate + 4-Hydroxy-L-glutamate <-> L-Glutamate + 4-Hydroxy-2-oxoglutarate  (cytosol)
   Genes: MPE_RS09805 and MPE_RS14880 and MPE_RS10295 and MPE_RS12330 and MPE_RS17600 and MPE_RS00905 and MPE_RS07770 and MPE_RS07045 and MPE_RS12305 and MPE_RS03755

140. gamma-glutamyltranspeptidase family protein, EC 2.3.2.2
   L-Glutamate + H+ + L-3-Cyanoalanine -> H2O + CO2 + gamma-Glutamyl-3-aminopropiononitrile  (cytosol)
   Genes: MPE_RS15415 and MPE_RS15345

141. methionyl aminopeptidase
   H2O + ala-L-Thr-L <-> L-Alanine + L-Threonine  (cytosol)
   Genes: MPE_RS08860 or MPE_RS09780 or MPE_RS13990

142. aminopeptidase, EC 3.4.13.18
   H2O + Ala-Gln <-> L-Alanine + L-Glutamine  (cytosol)
   Genes: MPE_RS08860 or MPE_RS09780 or MPE_RS13990

143. aminopeptidase, EC 3.4.13.18
   H2O + ala-L-asp-L <-> L-Alanine + L-Aspartate  (cytosol)
   Genes: MPE_RS08860 or MPE_RS09780 or MPE_RS13990

144. aminopeptidase, EC 3.4.13.18
   H2O + Ala-His <-> L-Alanine + L-Histidine  (cytosol)
   Genes: MPE_RS08860 or MPE_RS09780 or MPE_RS13990

145. methionyl aminopeptidase
   H2O + H+ + met-L-ala-L <-> L-Alanine + L-Methionine  (cytosol)
   Genes: MPE_RS08860 or MPE_RS09780 or MPE_RS13990

146. aminopeptidase, EC 3.4.13.18
   H2O + Gly-Met <-> Glycine + L-Methionine  (cytosol)
   Genes: MPE_RS08860 or MPE_RS09780 or MPE_RS13990

147. Gly-Leu aminopeptidase, EC 3.4.11.2
   H2O + Gly-Leu <-> Glycine + L-Leucine  (cytosol)
   Genes: MPE_RS08860 or MPE_RS09780 or MPE_RS13990

148. methionyl aminopeptidase
   H2O + gly-asn-L <-> Glycine + L-Asparagine  (cytosol)
   Genes: MPE_RS08860 or MPE_RS09780 or MPE_RS13990

149. L-phenylalanine,tetrahydrobiopterin:oxygen oxidoreductase(4-hydroxylating), EC 1.14.16.1
   O2 + L-Phenylalanine + Tetrahydrobiopterin -> L-Tyrosine + 4a-Hydroxytetrahydrobiopterin  (cytosol)
   Genes: MPE_RS01760

150. 4a-hydroxytetrahydrobiopterin hydro-lyase, EC 4.2.1.96
   4a-Hydroxytetrahydrobiopterin <-> H2O + Dihydrobiopterin  (cytosol)
   Genes: MPE_RS14695 and MPE_RS15325

151. NAD kinase (dTTP), EC 2.7.1.23
   NAD + TTP <-> NADP + H+ + dTDP  (cytosol)
   Genes: MPE_RS16835

152. palmitoyl-lipoteichoic acid synthesis (n=24), linked, N-acetylglucosamine substituted, EC 2.7.8.-
   24 UDP-N-acetylglucosamine + Palmitoyllipoteichoic acid (n=24), linked, unsubstituted <-> 24 UDP + Palmitoyllipoteichoic acid (n=24), linked, N-acetyl-D-glucosamine  (cytosol)
   Genes: MPE_RS03165

153. methionyl aminopeptidase
   H2O + gly-pro-L -> Glycine + L-Proline  (cytosol)
   Genes: MPE_RS08860 or MPE_RS09780 or MPE_RS13990

154. (S)-2-methylbutanoyl-CoA:oxygen 2,3-oxidoreductase, EC 1.3.99.2
   O2 + 2 2-Methylbutyryl-CoA -> 2 H2O + 2 Tiglyl-CoA  (cytosol)
   Genes: MPE_RS13495

155. FACOAL150(anteiso), EC 6.2.1.3
   ATP + CoA + fa4 -> PPi + AMP + fa4coa  (cytosol)
   Genes: MPE_RS00875 and MPE_RS05520 and MPE_RS18050 and MPE_RS13550 and MPE_RS11250 and MPE_RS13455 and MPE_RS01745 and MPE_RS01790 and MPE_RS04460

156. anteisopentadecanoyl-lipoteichoic acid synthesis (n=24), linked, N-acetylglucosamine substituted, EC 2.7.8.-
   24 UDP-N-acetylglucosamine + Anteisopentadecanoyllipoteichoic acid (n=24), linked, unsubstituted <-> 24 UDP + Anteisopentadecanoyllipoteichoic acid (n=24), linked, N-acetyl-D-glucosamine  (cytosol)
   Genes: MPE_RS03165

157. NCAIR synthetase and NCAIR mutase
   ATP + H2CO3 + AIR -> ADP + Phosphate + H+ + 5'-Phosphoribosyl-4-carboxy-5-aminoimidazole  (cytosol)
   Genes: MPE_RS01470 and MPE_RS01475

158. FMN-dependent monooxygenase (hexanesulfonate)
   O2 + FMNH2 + hexanesulfonate -> H2O + FMN + H+ + Sulfite + hexanal  (cytosol)
   Genes: MPE_RS00555

159. 14-methyl-trans-pentadec-2-enoyl-ACP:NAD+ oxidoreductase (A-specific), EC 1.3.1.0
   NADH + H+ + 14-methyl-trans-pentadec-2-enoyl-ACP -> NAD + 14-methyl-pentadecanoyl-ACP  (cytosol)
   Genes: MPE_RS09690

160. 4-amino-5-hydroxymethyl-2-methylpyrimidine synthetase
   H2O + AIR <-> 0.5 O2 + Phosphate + H+ + Glycolaldehyde + Toxopyrimidine  (cytosol)
   Genes: MPE_RS08120

161. Acetyl-CoA:carbon-dioxide ligase (ADP-forming), EC 6.4.1.2
   Acetyl-CoA + Carboxybiotin-carboxyl-carrier protein -> Malonyl-CoA + Holo-[carboxylase]  (cytosol)
   Genes: MPE_RS12375 and MPE_RS10875

162. 10-methyl-trans-undec-2-enoyl-ACP:NAD+ oxidoreductase (A-specific), EC 1.3.1.0
   NADH + H+ + 10-methyl-trans-undec-2-enoyl-ACP -> NAD + 10-methyl-undecanoyl-ACP  (cytosol)
   Genes: MPE_RS09690

163. 10-methyl-undecanoyl-ACP:malonyl-[acyl-carrier-protein] C-acyltransferase (decarboxylating), EC 2.3.1.0
   Malonyl-acyl-carrierprotein- + 10-methyl-undecanoyl-ACP -> CO2 + ACP + 12-methyl-3-oxo-tridecanoyl-ACP  (cytosol)
   Genes: MPE_RS03200 and MPE_RS03220

164. 12-methyl-3-oxo-tridecanoyl-ACP:NADP+ oxidoreductase, EC 1.1.1.0
   NADPH + H+ + 12-methyl-3-oxo-tridecanoyl-ACP <-> NADP + 12-methyl-3-hydroxy-tridecanoyl-ACP  (cytosol)
   Genes: MPE_RS14390 and MPE_RS03210 and MPE_RS04405 and MPE_RS15405 and MPE_RS16760 and MPE_RS03400 and MPE_RS04410 and MPE_RS17825

165. 6-methyl-trans-hept-2-enoyl-ACP:NAD+ oxidoreductase (A-specific), EC 1.3.1.0
   NADH + H+ + 6-methyl-trans-hept-2-enoyl-ACP -> NAD + 6-methyl-heptanoyl-ACP  (cytosol)
   Genes: MPE_RS09690

166. 6-methyl-heptanoyl-ACP:malonyl-[acyl-carrier-protein] C-acyltransferase (decarboxylating), EC 2.3.1.0
   Malonyl-acyl-carrierprotein- + 6-methyl-heptanoyl-ACP -> CO2 + ACP + 8-methyl-3-oxo-nonanoyl-ACP  (cytosol)
   Genes: MPE_RS03200 and MPE_RS03220

167. 8-methyl-3-oxo-nonanoyl-ACP:NADP+ oxidoreductase, EC 1.1.1.0
   NADPH + H+ + 8-methyl-3-oxo-nonanoyl-ACP <-> NADP + 8-methyl-3-hydroxy-nonanoyl-ACP  (cytosol)
   Genes: MPE_RS14390 and MPE_RS03210 and MPE_RS15405 and MPE_RS04405 and MPE_RS16760 and MPE_RS03400 and MPE_RS04410 and MPE_RS17825

168. guanylate kinase (GMP:dATP)
   H+ + dATP + GMP <-> GDP + dADP  (cytosol)
   Genes: MPE_RS21795 and MPE_RS21625 and MPE_RS13700

169. RNA transcription
   -> RNA transcription  (cytosol)
   Genes: MPE_RS17435 and MPE_RS17260 and MPE_RS17430 and MPE_RS19315 and MPE_RS03265 and MPE_RS05545 and MPE_RS09905 and MPE_RS16650 and MPE_RS09680 and MPE_RS12565

170. Ferrocytochrome-c:oxygen oxidoreductase, EC 1.7.2.1, 1.9.3.1
   O2 + 4 H+ + 4 Cytochrome c2+ <-> 2 H2O + 4 Cytochrome c3+  (cytosol)
   Genes: MPE_RS16060 or (MPE_RS18500 and MPE_RS12480) or MPE_RS16055 or MPE_RS12485 or MPE_RS12490 or MPE_RS12495 or MPE_RS16040

171. aldehyde dehydrogenase (aminoacetaldehyde, NAD)
   H2O + NAD + Aminoacetaldehyde -> NADH + Glycine + 2 H+  (cytosol)
   Genes: MPE_RS03015 and MPE_RS09615 and MPE_RS12990

172. aminopeptidase, EC 3.4.13.18
   H2O + Ala-Leu -> L-Alanine + L-Leucine  (cytosol)
   Genes: MPE_RS08860 or MPE_RS09780 or MPE_RS13990

173. FACOAL170(anteiso), EC 6.2.1.3
   ATP + CoA + fa12 -> PPi + AMP + fa12coa  (cytosol)
   Genes: MPE_RS00875 and MPE_RS05520 and MPE_RS18050 and MPE_RS13550 and MPE_RS11250 and MPE_RS13455 and MPE_RS01745 and MPE_RS01790 and MPE_RS04460

174. 2-octaprenyl-6-methoxyphenol hydroxylase
   O2 + 2-Octaprenyl-6-methoxyphenol -> H2O + 2-Octaprenyl-6-methoxy-1,4-benzoquinone  (cytosol)
   Genes: MPE_RS01215

175. Protein biosynthesis
   -> Protein biosynthesis  (cytosol)
   Genes: MPE_RS09490 and MPE_RS17280 and MPE_RS17355 and MPE_RS02575 and MPE_RS17300 and MPE_RS17390 and MPE_RS17375 and MPE_RS09495 and MPE_RS17270 and MPE_RS07695 and MPE_RS17450 and MPE_RS15270 and MPE_RS09985 and MPE_RS17365 and MPE_RS17445 and MPE_RS17360 and MPE_RS06215 and MPE_RS15935 and MPE_RS17305 and MPE_RS01415 and MPE_RS17315 and MPE_RS00755 and MPE_RS17330 and MPE_RS12385 and MPE_RS17265 and MPE_RS13580 and MPE_RS17325 and MPE_RS00410 and MPE_RS05595 and MPE_RS17400 and MPE_RS05550 and MPE_RS17380 and MPE_RS10070 and MPE_RS13305 and MPE_RS17415 and MPE_RS17420 and MPE_RS12370 and MPE_RS09510 and MPE_RS05535 and MPE_RS00415 and MPE_RS07050 and MPE_RS17295 and MPE_RS03190 and MPE_RS05600 and MPE_RS01080 and MPE_RS01685 and MPE_RS17255 and MPE_RS15370 and MPE_RS17370 and MPE_RS03020 and MPE_RS05705 and MPE_RS17065 and MPE_RS17320 and MPE_RS17350 and MPE_RS15930 and MPE_RS17335 and MPE_RS07705 and MPE_RS09500 and MPE_RS11730 and MPE_RS00405 and MPE_RS17340 and MPE_RS05825 and MPE_RS06440 and MPE_RS15900 and MPE_RS05355 and MPE_RS07710 and MPE_RS02570 and MPE_RS17395 and MPE_RS19320 and MPE_RS10845 and MPE_RS17060 and MPE_RS17440 and MPE_RS17275 and MPE_RS09485 and MPE_RS17310 and MPE_RS17385

176. FMNH2-dependent monooxygenase (butanesulfonate), EC 1.14.14.5
   O2 + FMNH2 + butanesulfonate -> H2O + FMN + H+ + Sulfite + Butanal  (cytosol)
   Genes: MPE_RS00555

177. 2-Acetolactate methylmutase, EC 5.4.99.3
   ALCTT <-> 2-Oxo-3-hydroxyisovalerate  (cytosol)
   Genes: MPE_RS10600

178. 3-Oxooctodecanoyl-ACP:malonyl-[acyl-carrier-protein] C-acyltransferase (decarboxylating), EC 2.3.1.0
   hexadecanoyl-acp + Malonyl-acyl-carrierprotein- -> CO2 + ACP + 3-Oxooctodecanoyl-ACP  (cytosol)
   Genes: MPE_RS03200 and MPE_RS03220

179. 3-Hydroxyoctodecanoyl-ACP:NADP+ oxidoreductase, EC 1.1.1.0
   NADPH + H+ + 3-Oxooctodecanoyl-ACP <-> NADP + 3-Hydroxyoctodecanoyl-ACP  (cytosol)
   Genes: MPE_RS14390 and MPE_RS03210 and MPE_RS15405 and MPE_RS04405 and MPE_RS16760 and MPE_RS03400 and MPE_RS04410 and MPE_RS17825

180. isopentadecanoyl-lipoteichoic acid synthesis (n=24), linked, N-acetylglucosamine substituted, EC 2.7.8.-
   24 UDP-N-acetylglucosamine + Isopentadecanoyllipoteichoic acid (n=24), linked, unsubstituted <-> 24 UDP + Isopentadecanoyllipoteichoic acid (n=24), linked, N-acetyl-D-glucosamine  (cytosol)
   Genes: MPE_RS03165

181. rxn04132
   H2O + 5-Hydroxyisourate -> CO2 + H+ + (R)-Allantoin  (cytosol)

182. D-mannose-6-phosphate aldose-ketose-isomerase, EC 5.3.1.8
   D-mannose-6-phosphate <-> D-fructose-6-phosphate  (cytosol)
   Genes: MPE_RS03160 and MPE_RS13770

183. D-glucose-6-phosphate aldose-ketose-isomerase, EC 5.3.1.9
   D-glucose-6-phosphate <-> D-fructose-6-phosphate  (cytosol)
   Genes: MPE_RS15615

184. isoheptadecanoyl-lipoteichoic acid synthesis (n=24), linked, N-acetylglucosamine substituted, EC 2.7.8.-
   24 UDP-N-acetylglucosamine + Isoheptadecanoyllipoteichoic acid (n=24), linked, unsubstituted <-> 24 UDP + Isoheptadecanoyllipoteichoic acid (n=24), linked, N-acetyl-D-glucosamine  (cytosol)
   Genes: MPE_RS03165

185. FACOAL140(ISO), EC 6.2.1.3
   ATP + CoA + fa1 -> PPi + AMP + fa1coa  (cytosol)
   Genes: MPE_RS00875 and MPE_RS05520 and MPE_RS18050 and MPE_RS13550 and MPE_RS11250 and MPE_RS13455 and MPE_RS01745 and MPE_RS01790 and MPE_RS04460

186. beta-glucosidase (methyl-alpha-D-glucoside), EC 3.2.1.21
   H2O + alpha-Methyl-D-glucoside <-> D-Glucose + Methanol  (cytosol)
   Genes: MPE_RS22640

187. beta-glucosidase, EC 3.2.1.21
   H2O + beta-Methylglucoside <-> D-Glucose + Methanol  (cytosol)
   Genes: MPE_RS22640

188. rxn00847, EC 1.1.99.8
   Pyrroloquinoline-quinone + Methanol -> Formaldehyde + PQQH2  (cytosol)
   Genes: MPE_RS17135

189. malonate carboxy-lyase (biotin-independent/biotin-dependent), EC 4.1.1.88, 4.1.1.89
   H+ + Malonate -> CO2 + Acetate  (cytosol)
   Genes: MPE_RS03960 and MPE_RS03945 and MPE_RS14590 and MPE_RS14605 and MPE_RS03965 and MPE_RS13160 and MPE_RS03955 and MPE_RS03950 and MPE_RS14600 and MPE_RS14595

190. 4-methyl-trans-pent-2-enoyl-ACP:NAD+ oxidoreductase (A-specific), EC 1.3.1.0
   NADH + H+ + 4-methyl-trans-pent-2-enoyl-ACP -> NAD + 4-methyl-pentanoyl-ACP  (cytosol)
   Genes: MPE_RS09690

191. 4-methyl-pentanoyl-ACP:malonyl-[acyl-carrier-protein] C-acyltransferase (decarboxylating), EC 2.3.1.0
   Malonyl-acyl-carrierprotein- + 4-methyl-pentanoyl-ACP -> CO2 + ACP + 6-methyl-3-oxo-heptanoyl-ACP  (cytosol)
   Genes: MPE_RS03200 and MPE_RS03220

192. 6-methyl-3-oxo-heptanoyl-ACP:NADP+ oxidoreductase, EC 1.1.1.0
   NADPH + H+ + 6-methyl-3-oxo-heptanoyl-ACP <-> NADP + 6-methyl-3-hydroxy-heptanoyl-ACP  (cytosol)
   Genes: MPE_RS14390 and MPE_RS03210 and MPE_RS04405 and MPE_RS15405 and MPE_RS16760 and MPE_RS03400 and MPE_RS04410 and MPE_RS17825

193. 12-methyl-trans-tridec-2-enoyl-ACP:NAD+ oxidoreductase (A-specific), EC 1.3.1.0
   NADH + H+ + 12-methyl-trans-tridec-2-enoyl-ACP -> NAD + 12-methyl-tridecanoyl-ACP  (cytosol)
   Genes: MPE_RS09690

194. 12-methyl-tridecanoyl-ACP:malonyl-[acyl-carrier-protein] C-acyltransferase (decarboxylating), EC 2.3.1.0
   Malonyl-acyl-carrierprotein- + 12-methyl-tridecanoyl-ACP -> CO2 + ACP + 14-methyl-3-oxo-pentadecanoyl-ACP  (cytosol)
   Genes: MPE_RS03200 and MPE_RS03220

195. 14-methyl-3-oxo-pentadecanoyl-ACP:NADP+ oxidoreductase, EC 1.1.1.0
   NADPH + H+ + 14-methyl-3-oxo-pentadecanoyl-ACP <-> NADP + 14-methyl-3-hydroxy-pentadecanoyl-ACP  (cytosol)
   Genes: MPE_RS14390 and MPE_RS03210 and MPE_RS15405 and MPE_RS04405 and MPE_RS16760 and MPE_RS03400 and MPE_RS04410 and MPE_RS17825

196. glycerol-3-phosphate: acyl-coa acyltransferase (16:0), EC 2.3.1.15
   H+ + Glycerol-3-phosphate + Palmitoyl-CoA -> CoA + 1-hexadecanoyl-sn-glycerol 3-phosphate  (cytosol)
   Genes: MPE_RS13920 and MPE_RS03195

197. palmitoyl-1-acylglycerol-3-phosphate O-acyltransferase, EC 2.3.1.51
   Palmitoyl-CoA + 1-hexadecanoyl-sn-glycerol 3-phosphate -> CoA + 1,2-dihexadecanoyl-sn-glycerol 3-phosphate  (cytosol)
   Genes: MPE_RS02425 and MPE_RS03550

198. FACOAL170(ISO), EC 6.2.1.3
   ATP + CoA + fa11 -> PPi + AMP + fa11coa  (cytosol)
   Genes: MPE_RS00875 and MPE_RS05520 and MPE_RS18050 and MPE_RS13550 and MPE_RS11250 and MPE_RS13455 and MPE_RS01745 and MPE_RS01790 and MPE_RS04460

199. stearoyl-lipoteichoic acid synthesis (n=24), linked, N-acetylglucosamine substituted, EC 2.7.8.-
   24 UDP-N-acetylglucosamine + Stearoyllipoteichoic acid (n=24), linked, unsubstituted <-> 24 UDP + Stearoyllipoteichoic acid (n=24), linked, N-acetyl-D-glucosamine  (cytosol)
   Genes: MPE_RS03165

200. FACOAL150(ISO), EC 6.2.1.3
   ATP + CoA + fa3 -> PPi + AMP + fa3coa  (cytosol)
   Genes: MPE_RS01790 and MPE_RS05520 and MPE_RS18050 and MPE_RS13550 and MPE_RS11250 and MPE_RS13455 and MPE_RS01745 and MPE_RS00875 and MPE_RS04460

201. Dihydrolipoamide:NAD+ oxidoreductase, EC 1.8.1.4
   NAD + Dihydrolipoamide <-> NADH + H+ + Lipoamide  (cytosol)
   Genes: MPE_RS12730 or MPE_RS10145 or MPE_RS10715

202. isohexadecanoyl-lipoteichoic acid synthesis (n=24), linked, N-acetylglucosamine substituted, EC 2.7.8.-
   24 UDP-N-acetylglucosamine + Isohexadecanoyllipoteichoic acid (n=24), linked, unsubstituted <-> 24 UDP + Isohexadecanoyllipoteichoic acid (n=24), linked, N-acetyl-D-glucosamine  (cytosol)
   Genes: MPE_RS03165

203. Formylmethanofuran:(NAD) oxidoreductase, EC 1.2.99.5
   H2O + NAD + Formylmethanofuran -> NADH + CO2 + Methanofuran  (cytosol)
   Genes: MPE_RS13225 and MPE_RS13235 and MPE_RS13220

204. 8-methyl-trans-non-2-enoyl-ACP:NAD+ oxidoreductase (A-specific), EC 1.3.1.0
   NADH + H+ + 8-methyl-trans-non-2-enoyl-ACP -> NAD + 8-methyl-nonanoyl-ACP  (cytosol)
   Genes: MPE_RS09690

205. 8-methyl-nonanoyl-ACP:malonyl-[acyl-carrier-protein] C-acyltransferase (decarboxylating), EC 2.3.1.0
   Malonyl-acyl-carrierprotein- + 8-methyl-nonanoyl-ACP -> CO2 + ACP + 10-methyl-3-oxo-undecanoyl-ACP  (cytosol)
   Genes: MPE_RS03200 and MPE_RS03220

206. 10-methyl-3-oxo-undecanoyl-ACP:NADP+ oxidoreductase, EC 1.1.1.0
   NADPH + H+ + 10-methyl-3-oxo-undecanoyl-ACP <-> NADP + 10-methyl-3-hydroxy-undecanoyl-ACP  (cytosol)
   Genes: MPE_RS14390 and MPE_RS03210 and MPE_RS04405 and MPE_RS15405 and MPE_RS16760 and MPE_RS03400 and MPE_RS04410 and MPE_RS17825

207. rxn04133
   H2O + 5-Hydroxyisourate -> CO2 + H+ + Allantoin  (cytosol)

208. Acetamide amidohydrolase, EC 3.5.1.4
   H2O + Acetamide -> NH3 + Acetate  (cytosol)
   Genes: MPE_RS18260

209. myristoyl-lipoteichoic acid synthesis (n=24), linked, N-acetylglucosamine substituted, EC 2.7.8.-
   24 UDP-N-acetylglucosamine + Myristoyllipoteichoic acid (n=24), linked, unsubstituted <-> 24 UDP + Myristoyllipoteichoic acid (n=24), linked, N-acetyl-D-glucosamine  (cytosol)
   Genes: MPE_RS03165

210. protein-dithiol:NADP+ oxidoreductase, EC 1.8.1.8
   NADP + Protein dithiol <-> NADPH + H+ + Protein disulfide  (cytosol)
   Genes: MPE_RS07510 and MPE_RS17250

211. Cystathionine L-homocysteine-lyase (deaminating), EC 4.4.1.8
   H2O + Cystathionine -> NH3 + Pyruvate + Homocysteine  (cytosol)
   Genes: MPE_RS08140

212. 2-Acetolactate pyruvate-lyase (carboxylating), EC 2.2.1.6
   TPP + ALCTT <-> Pyruvate + 2-Hydroxyethyl-ThPP  (cytosol)
   Genes: MPE_RS10610 and MPE_RS10605

213. (S)-2-Aceto-2-hydroxybutanoate pyruvate-lyase (carboxylating), EC 2.2.1.6
   2-Oxobutyrate + 2-Hydroxyethyl-ThPP <-> TPP + 2-Aceto-2-hydroxybutanoate  (cytosol)
   Genes: MPE_RS10610 and MPE_RS10605

214. trans-Octodec-2-enoyl-ACP:NAD+ oxidoreductase (A-specific), EC 1.3.1.0
   NADH + H+ + trans-Octodec-2-enoyl-ACP -> NAD + Octodecanoyl-ACP  (cytosol)
   Genes: MPE_RS09690

215. 2-Methylpropanoyl-CoA:oxygen 2,3-oxidoreductase, EC 1.3.99.2
   O2 + 2 Isobutyryl-CoA -> 2 H2O + 2 Methacrylyl-CoA  (cytosol)
   Genes: MPE_RS13495

216. Methylamine:(acceptor) oxidoreductase (deaminating), EC 1.4.99.3
   H2O + Methanamine -> NH3 + Formaldehyde + 2 H+  (cytosol)
   Genes: MPE_RS13385 or MPE_RS13370

217. isotetradecanoyl-lipoteichoic acid synthesis (n=24), linked, N-acetylglucosamine substituted, EC 2.7.8.-
   24 UDP-N-acetylglucosamine + Isotetradecanoyllipoteichoic acid (n=24), linked, unsubstituted <-> 24 UDP + Isotetradecanoyllipoteichoic acid (n=24), linked, N-acetyl-D-glucosamine  (cytosol)
   Genes: MPE_RS03165

218. menaquinone biosynthesis protein-related, EC 2.5.1.64, 4.1.1.71, 4.1.3.-
   2-Oxoglutarate + H+ + Isochorismate -> CO2 + Pyruvate + SHCHC  (cytosol)

219. S-Adenosyl-L-methionine hydrolase, EC 3.3.1.2
   H+ + 5-Methylthioadenosine + L-Homoserine -> H2O + S-Adenosyl-L-methionine  (cytosol)

220. Adenosine 3',5'-bisphosphate 3'-phosphohydrolase, EC 3.1.3.7
   H2O + Adenosine 3-5-bisphosphate -> Phosphate + AMP  (cytosol)

221. peptide-methionine:thioredoxin-disulfide S-oxidoreductase, EC 1.8.4.12
   H2O + trdox + Peptide-L-methionine <-> trdrd + Peptide-L-methionine (R)-S-oxide  (cytosol)
   Genes: MPE_RS08895

222. hydrogen peroxide reductase (thioredoxin), EC 1.11.1.-
   H2O2 + trdrd -> 2 H2O + trdox  (cytosol)
   Genes: MPE_RS06450